Purine catabolism in Escherichia coli DEC11D
Subsystem of AGORA2 Escherichia coli DEC11D, a genome-scale metabolic model of Escherichia coli DEC11D, version 2.01. It holds 16 reactions and 23 genes.

1. 5aizc decarboxylase, EC 4.1.1.21
   5-amino-1-(5-phospho-D-ribosyl)imidazole-4-carboxylate + H+ → 5-amino-1-(5-phospho-D-ribosyl)imidazole + CO2  (cytosol)
   Genes: (BE97_RS20125 and BE97_RS20130) or BE97_RS20130 or BE97_RS20125
   MetaNetX MNXR81638

2. 5-Hydroxyisourate amidohydrolase
   5-Hydroxyisourate + H2O ⇌ 5-Hydroxy-2-oxo-4-ureido-2,5-dihydro-1H-imidazole-5-carboxylate + H+  (cytosol)
   Genes: WP_000126556.1 or BE97_RS17260

3. Adenosine Deaminase, EC 3.5.4.4
   Adenosine + H2O + H+ → Inosine + Ammonium  (cytosol)
   Genes: BE97_RS14705 or WP_000567490.1
   Rhea 24411; KEGG R01560; MetaNetX MNXR95432

4. Purine-Nucleoside Phosphorylase (Inosine), EC 2.4.2.1, 2.4.2.15
   Inosine + phosphate ⇌ Hypoxanthine + alpha-D-Ribose 1-phosphate  (cytosol)
   Genes: BE97_RS22740 or BE97_RS10320 or (WP_000084573.1 or WP_000224877.1)
   Rhea 27649; KEGG R01863; MetaNetX MNXR103347

5. Purine-Nucleoside Phosphorylase (Deoxyinosine), EC 2.4.2.1, 2.4.2.4
   Deoxyinosine + phosphate ⇌ 2-Deoxy-D-ribose 1-phosphate + Hypoxanthine  (cytosol)
   Genes: BE97_RS22740 or BE97_RS10320 or (WP_000224877.1 or WP_000084573.1)
   Rhea 27753; KEGG R02748; MetaNetX MNXR103348

6. Purine-Nucleoside Phosphorylase (Deoxyadenosine), EC 2.4.2.1
   2-deoxyadenosine + phosphate ⇌ 2-Deoxy-D-ribose 1-phosphate + Adenine  (cytosol)
   Genes: BE97_RS22740 or BE97_RS10320 or (WP_000084573.1 or WP_000224877.1)
   Rhea 27745; KEGG R02557; MetaNetX MNXR103344

7. Purine-Nucleoside Phosphorylase (Deoxyguanosine), EC 2.4.2.1, 2.4.2.4
   Deoxyguanosine + phosphate ⇌ 2-Deoxy-D-ribose 1-phosphate + Guanine  (cytosol)
   Genes: BE97_RS22740 or BE97_RS10320 or (WP_000084573.1 or WP_000224877.1)
   Rhea 27741; KEGG R01969; MetaNetX MNXR103346

8. Guanine Deaminase, EC 3.5.4.3
   Guanine + H2O + H+ → Ammonium + Xanthine  (cytosol)
   Genes: (BE97_RS07825 or WP_001295158.1) or (BE97_RS14705 or WP_000567490.1)
   Rhea 14668; KEGG R01676; MetaNetX MNXR100464

9. Xanthine phosphoribosyltransferase, reversible, EC 2.4.2.22, 2.4.2.8
   Diphosphate + Xanthosine 5-phosphate ⇌ 5-Phospho-alpha-D-ribose 1-diphosphate + Xanthine  (cytosol)
   Genes: BE97_RS22065 or BE97_RS21280 or WP_001291990.1
   MetaNetX MNXR70076

10. Xanthine:NAD+ Oxidoreductase, EC 1.17.1.4
   H2O + NAD+ + Xanthine → H+ + NADH + Urate  (cytosol)
   Genes: BE97_RS07895 and BE97_RS07885 and BE97_RS07890
   MetaNetX MNXR5348

11. Purine-Nucleoside Phosphorylase (Guanosine), EC 2.4.2.1, 2.4.2.15
   Guanosine + phosphate ⇌ Guanine + alpha-D-Ribose 1-phosphate  (cytosol)
   Genes: BE97_RS22740 or BE97_RS10320 or (WP_000084573.1 or WP_000224877.1)
   Rhea 13236; KEGG R02147; MetaNetX MNXR103345

12. Purine nucleoside:orthophosphate ribosyltransferase
   Nebularine + phosphate ⇌ Purine + alpha-D-Ribose 1-phosphate  (cytosol)
   Genes: WP_000084573.1 or WP_000224877.1

13. adenosine hydrolase, EC 3.2.2.8
   Adenosine + H2O → Adenine + D-ribose  (cytosol)
   Genes: BE97_RS22525 or BE97_RS11400
   MetaNetX MNXR68287

14. allantoinase, EC 3.5.2.5
   Allantoin + H2O → allantoate + H+  (cytosol)
   Genes: BE97_RS20180
   MetaNetX MNXR81659

15. ureidoglycolate dehydrogenase, EC 1.1.1.154
   NAD+ + (-)-Ureidoglycolate → H+ + NADH + Oxalureate  (cytosol)
   Genes: (BE97_RS20155 or WP_000703894.1) or (WP_000703894.1 or BE97_RS20155)
   MetaNetX MNXR5296

16. (S)-urdglyc[c]:nad[c]P+ oxidoreductase, EC 1.1.1.154
   NADP+ + (-)-Ureidoglycolate ⇌ H+ + NADPH + Oxalureate  (cytosol)
   Genes: (WP_000703894.1 or BE97_RS20155) or (WP_000703894.1 or BE97_RS20155)
   MetaNetX MNXR6856